One subsystem of Path2Models BMID000000142149, a genome-scale metabolic model of Helicobacter pylori Aklavik117: 3 reactions and 3 genes.
The model assigns no subsystems; reactions are grouped by the KEGG pathway of their KEGG reaction, so a group may be only a fragment of its pathway. Arrows are two-way because the pipeline did not curate directions.

1. S-adenosylmethioninamine:spermidine 3-aminopropyltransferase, EC 2.5.1.16, 2.5.1.22
   H(+) + 5'-S-methyl-5'-thioadenosine + spermine(4+) ⇌ spermidine(3+) + S-adenosylmethioninaminium  (intracellular)
   Genes: HPAKL117_03990
   KEGG R02869

2. (R)-Pantoate:beta-alanine ligase (AMP-forming), EC 6.3.2.1
   H(+) + diphosphate(3-) + AMP + (R)-pantothenate ⇌ beta-alanine zwitterion + ATP + (R)-pantoate  (intracellular)
   Genes: HPAKL117_00030
   KEGG R02473

3. L-aspartate 1-carboxy-lyase (beta-alanine-forming), EC 4.1.1.11, 4.1.1.15
   H(+) + L-aspartate(1-) ⇌ CO(2) + beta-alanine zwitterion  (intracellular)
   Genes: HPAKL117_00150
   KEGG R00489

Genes: HPAKL117_03990, HPAKL117_00030, HPAKL117_00150

Subsystem: beta-Alanine metabolism